One subsystem of unknown_taxon_SEED_model (freiburgermsu/CommScores), a genome-scale metabolic model of an organism or community that the file does not name: 10 reactions and 12 genes.
The model file names no subsystems; reactions are grouped by the subsystem or pathway that their identifiers have in BiGG, VMH, KEGG or MetaCyc, so a group may be only a fragment of its pathway.

reaction | equation | compartment | EC | gene rule | PMID
D ribulose 5 phosphate formate lyase L 3 4 dihydroxybutan 2 one 4 phosphate forming | D-Ribulose5-phosphate => Formate + H+ + 3-4-dihydroxy-2-butanone4-phosphate | cytosol | 4.1.99.12 | PAg2_S8_assembly.RAST.CDS.2447 or PAg2_S8_assembly.RAST.CDS.2447_mRNA | -
5 amino 6 D ribitylaminouracil butanedionetransferase | 4--1-D-Ribitylamino-5-aminouracil + 3-4-dihydroxy-2-butanone4-phosphate => 2 H2O + Phosphate + H+ + 6-7-Dimethyl-8--1-D-ribityllumazine | cytosol | 2.5.1.78 | PAg2_S8_assembly.RAST.CDS.3265 or PAg2_S8_assembly.RAST.CDS.3265_mRNA | -
6 7 Dimethyl 8 1 D ribityllumazine 6 7 dimethyl 8 1 D ribityllumazine 2 3 butanediyltransferase | H+ + 2 6-7-Dimethyl-8--1-D-ribityllumazine => Riboflavin + 4--1-D-Ribitylamino-5-aminouracil | cytosol | 2.5.1.9 | PAg2_S8_assembly.RAST.CDS.630 or PAg2_S8_assembly.RAST.CDS.630_mRNA | -
ATP:riboflavin 5'-phosphotransferase | ATP + Riboflavin <=> ADP + FMN + H+ | cytosol | 2.7.1.26 | PAg2_S8_assembly.RAST.CDS.3932 | -
ATP:FMN adenylyltransferase | ATP + FMN => PPi + FAD | cytosol | 2.7.7.2 | PAg2_S8_assembly.RAST.CDS.3932 | -
GTP 7 8 8 9 dihydrolase diphosphate forming | 3 H2O + GTP => PPi + Formate + 3 H+ + 2,5-Diamino-6-(5'-phosphoribosylamino)-4-pyrimidineone | cytosol | 3.5.4.25 | PAg2_S8_assembly.RAST.CDS.974 or PAg2_S8_assembly.RAST.CDS.974_mRNA | -
2 5 Diamino 6 hydroxy 4 5 phosphoribosylamino pyrimidine 2 aminohydrolase | H2O + H+ + 2,5-Diamino-6-(5'-phosphoribosylamino)-4-pyrimidineone => NH3 + 5-Amino-6--5-phosphoribosylaminouracil | cytosol | 3.5.4.26 | PAg2_S8_assembly.RAST.CDS.3264 | -
5-amino-6-(5-phosphoribitylamino)uracil:NADP+ 1'-oxidoreductase | NADP + 5-Amino-6--5-phosphoribitylaminouracil <=> NADPH + H+ + 5-Amino-6--5-phosphoribosylaminouracil | cytosol | 1.1.1.193 | PAg2_S8_assembly.RAST.CDS.3264 | -
2,5-diamino-6-ribitylamino-4(3H)-pyrimidinone 5'-phosphate deaminase | H2O + H+ + 2,5-diamino-6-ribitylamino-4(3H)-pyrimidinone 5'-phosphate => NH3 + 5-Amino-6--5-phosphoribitylaminouracil | cytosol | 3.5.4.- | PAg2_S8_assembly.RAST.CDS.3264 | -
pyrimidine phosphatase | H2O + 5-Amino-6--5-phosphoribitylaminouracil => Phosphate + 4--1-D-Ribitylamino-5-aminouracil | cytosol | 3.1.3.-, 3.1.3.104 | PAg2_S8_assembly.RAST.CDS.3007 or PAg2_S8_assembly.RAST.CDS.3007_mRNA | -

Genes: PAg2_S8_assembly.RAST.CDS.2447, PAg2_S8_assembly.RAST.CDS.2447_mRNA, PAg2_S8_assembly.RAST.CDS.974, PAg2_S8_assembly.RAST.CDS.974_mRNA, PAg2_S8_assembly.RAST.CDS.3007, PAg2_S8_assembly.RAST.CDS.3007_mRNA, PAg2_S8_assembly.RAST.CDS.3932, PAg2_S8_assembly.RAST.CDS.3265, PAg2_S8_assembly.RAST.CDS.3265_mRNA, PAg2_S8_assembly.RAST.CDS.630, PAg2_S8_assembly.RAST.CDS.630_mRNA, PAg2_S8_assembly.RAST.CDS.3264

Subsystem: Riboflavin metabolism